Folate Metabolism in an organism or community that the file does not name
Subsystem of SRR9206372.asm1 (Gibbons-Lab/2021_microbiome_course_data), a genome-scale metabolic model of an organism or community that the file does not name. It holds 16 reactions and 15 genes.
The model file names no subsystems; reactions are grouped by the subsystem or pathway that their identifiers have in BiGG, VMH, KEGG or MetaCyc, so a group may be only a fragment of its pathway.

1. Alkaline phosphatase  Dihydroneopterin, EC 3.1.3.1
   2-Amino-4-hydroxy-6-(erythro-1,2,3-trihydroxypropyl)dihydropteridine triphosphate + 3 H2O -> Dihydroneopterin + 2 H+ + 3 Phosphate  (cytosol)
   Genes: k141_41_4 or k141_66_44

2. Folate reductase, EC 1.5.1.3
   Folate + NADPH + H+ -> 7,8-Dihydrofolate + NADP+  (cytosol)
   Genes: k141_17_90

3. Formimidoyltransferase cyclodeaminase reversible, EC 4.3.1.4
   5-Formiminotetrahydrofolate + 2 H+ -> 5,10-Methenyltetrahydrofolate + Ammonium  (cytosol)
   Genes: k141_54_13

4. Methenyltetrahydrofolate cyclohydrolase, EC 1.5.1.15, 3.5.4.9
   H2O + 5,10-Methenyltetrahydrofolate <-> 10-Formyltetrahydrofolate + H+  (cytosol)
   Genes: k141_9_13

5. Methenyltetrahydrofolate cyclohydrolase, EC 1.5.1.15, 3.5.4.9
   H2O + 5,10-Methenyltetrahydrofolate -> 10-Formyltetrahydrofolate + H+  (cytosol)
   Genes: k141_9_13

6. Methylenetetrahydrofolate dehydrogenase (NADP), EC 1.5.1.5
   5,10-Methylenetetrahydrofolate + NADP+ <-> 5,10-Methenyltetrahydrofolate + NADPH  (cytosol)
   Genes: k141_9_13

7. Tetrahydrofolate aminomethyltransferase, EC 2.1.2.10
   H2O + 5,10-Methenyltetrahydrofolate -> 5-Formyltetrahydrofolate + H+  (cytosol)
   Genes: k141_54_58

8. Aminomethyltransferase, EC 2.1.2.10
   5-Formyltetrahydrofolate + H+ -> H2O + 5,10-Methenyltetrahydrofolate  (cytosol)
   Genes: k141_17_15

9. 5-Formyltetrahydrofolate, EC 2.1.2.5
   5-Formyltetrahydrofolate + L-Glutamate -> N-Formyl-L-glutamate + 5,6,7,8-Tetrahydrofolate  (cytosol)
   Genes: k141_54_13

10. Formate-tetrahydrofolate ligase, EC 6.3.4.3
   ATP + Formate + 5,6,7,8-Tetrahydrofolate -> 10-Formyltetrahydrofolate + ADP + Phosphate  (cytosol)
   Genes: k141_9_13

11. Glycine Cleavage System, EC 1.4.4.2, 1.8.1.4, 2.1.2.10
   Glycine + NAD+ + 5,6,7,8-Tetrahydrofolate -> CO2 + 5,10-Methylenetetrahydrofolate + NADH + Ammonium  (cytosol)
   Genes: k141_43_323 or (k141_16_172 and k141_17_15 and k141_43_262) or (k141_16_172 and k141_17_15 and k141_43_262 and k141_43_323)

12. Methylenetetrahydrofolate dehydrogenase  NAD, EC 1.5.1.15
   5,10-Methylenetetrahydrofolate + NAD+ -> 5,10-Methenyltetrahydrofolate + NADH  (cytosol)
   Genes: k141_9_13

13. 5 10 methylenetetrahydrofolatereductase  NADPH, EC 1.5.1.20
   2 H+ + 5,10-Methylenetetrahydrofolate + NADPH -> 5-Methyltetrahydrofolate + NADP+  (cytosol)
   Genes: k141_34_46 or k141_34_47

14. Glycolaldehyde dehydrogenase, EC 1.2.1.21
   Glycolaldehyde + H2O + NAD+ -> Glycolate + 2 H+ + NADH  (cytosol)

15. 2-amino-4-hydroxy-6-hydroxymethyldihydropteridine diphosphokinase
   2 Amino 4 hydroxy 6 hydroxymethyl 7 8 dihydropteridine + ATP -> 2 Amino 4 hydroxy 6 hydroxymethyl 7 8 dihydropteridine diphosphate + AMP + H+  (cytosol)
   Genes: k141_48_100 or k141_48_28

16. Dihydropteroate synthase, EC 2.5.1.15
   2 Amino 4 hydroxy 6 hydroxymethyl 7 8 dihydropteridine diphosphate + 4-Aminobenzoate -> Dihydropteroate + Diphosphate  (cytosol)
   Genes: k141_24_204